One subsystem of SRR9205555.asm1 (Gibbons-Lab/2021_microbiome_course_data), a genome-scale metabolic model of an organism or community that the file does not name: 6 reactions and 8 genes.
The model file names no subsystems; reactions are grouped by the subsystem or pathway that their identifiers have in BiGG, VMH, KEGG or MetaCyc, so a group may be only a fragment of its pathway.

1. Acyl-CoA dehydrogenase (butanoyl-CoA), EC 1.3.1.44, 1.3.1.9, 1.3.99.2
   Crotonoyl-CoA + H+ + NADH → Butanoyl-CoA + NAD+  (cytosol)
   Genes: k141_529_24

2. Acyl-CoA dehydrogenase (hexanoyl-CoA), EC 1.3.1.44
   H+ + Trans-Hex-2-enoyl-CoA + NADH ⇌ Hexanoyl-CoA (n-C6:0CoA) + NAD+  (cytosol)
   Genes: k141_529_24

3. Acyl-CoA dehydrogenase (octanoyl-CoA), EC 1.3.99.3
   NAD+ + Octanoyl-CoA (n-C8:0CoA) ⇌ H+ + NADH + Trans-Oct-2-enoyl-CoA  (cytosol)
   Genes: k141_529_24

4. Fatty acid  CoA ligase  tetradecanoate
   ATP + CoA + Tetradecanoate (n-C14:0) → AMP + Diphosphate + Tetradecanoyl-CoA (n-C14:0CoA)  (cytosol)
   Genes: k141_275_6 or k141_413_176 or k141_419_15 or k141_480_116 or k141_480_39 or k141_541_352

5. Acyl-CoA dehydrogenase (tetradecanoyl-CoA), EC 1.3.99.3
   NAD+ + Tetradecanoyl-CoA (n-C14:0CoA) ⇌ H+ + NADH + Trans-Tetradec-2-enoyl-CoA  (cytosol)
   Genes: k141_529_24

6. HBCH
   (S)-3-Hydroxybutanoyl-CoA + 4 H+ → Crotonyl-CoA + H2O  (cytosol)
   Genes: k141_220_39

Genes: k141_529_24, k141_275_6, k141_413_176, k141_419_15, k141_480_116, k141_480_39, k141_541_352, k141_220_39

Subsystem: Fatty Acid Degradation